Achromobacter xylosoxidans GCA_016027035.1 (cristalzucsd/Achromobacter_xylosoxidans): Glycerophospholipid metabolism (part 1 of 2)
Organism: Achromobacter xylosoxidans
159 reactions and 31 genes.
The model file names no subsystems; reactions are grouped by the subsystem or pathway that their identifiers have in BiGG, VMH, KEGG or MetaCyc, so a group may be only a fragment of its pathway.

- Sn-Glycero-3-phosphocholine + H2O => H+ + Glycerol 3-phosphate + Choline in the cytoplasm. Glycerophosphodiester phosphodiesterase (Glycerophosphocholine) (EC 3.1.4.46, 3.1.4.2), encoded by G_QPR93572__46__1.
- Glycerol 3-phosphate + CDP-1,2-dioctadecanoylglycerol => H+ + CMP + Phosphatidylglycerophosphate (dioctadecanoyl, n-C18:0) in the cytoplasm. Phosphatidylglycerol synthase (n-C18:0) (EC 2.7.8.5), encoded by G_QPR97507__46__1.
- H2O + Phosphatidylglycerophosphate (dioctadecanoyl, n-C18:0) => Phosphate + Phosphatidylglycerol (dioctadecanoyl, n-C18:0) in the cytoplasm. Phosphatidylglycerol phosphate phosphatase (n-C18:0) (EC 3.1.3.27), encoded by G_QPR98038__46__1.
- Glycerol 3-phosphate + Cis-tetradec-7-enoyl-[acyl-carrier protein] (n-C14:1) => 1-tetradec-7-enoyl-sn-glycerol 3-phosphate + Acyl carrier protein in the cytoplasm. Glycerol-3-phosphate acyltransferase (C14:1) (EC 2.3.1.15), encoded by G_QPR98310__46__1.
- Cis-tetradec-7-enoyl-[acyl-carrier protein] (n-C14:1) + 1-tetradec-7-enoyl-sn-glycerol 3-phosphate => 1,2-ditetradec-7-enoyl-sn-glycerol 3-phosphate + Acyl carrier protein in the cytoplasm. 1-tetradec-7-enoyl-sn-glycerol 3-phosphate O-acyltransferase (n-C14:1) (EC 2.3.1.51), encoded by G_QPR95453__46__1 or G_QPR95204__46__1.
- H+ + 1,2-ditetradec-7-enoyl-sn-glycerol 3-phosphate + CTP => CDP-1,2-ditetradec-7-enoylglycerol + Diphosphate in the cytoplasm. CDP-diacylglycerol synthetase (n-C14:1) (EC 2.7.7.41), encoded by G_QPR93716__46__1.
- Glycerol 3-phosphate + CDP-1,2-ditetradec-7-enoylglycerol => Phosphatidylglycerophosphate (ditetradec-7-enoyl, n-C14:1) + H+ + CMP in the cytoplasm. Phosphatidylglycerol synthase (n-C14:1), encoded by G_QPR96165__46__1.
- Phosphatidylglycerophosphate (ditetradec-7-enoyl, n-C14:1) + H2O => Phosphate + Phosphatidylglycerol (ditetradec-7-enoyl, n-C14:1) in the cytoplasm. Phosphatidylglycerol phosphate phosphatase (n-C14:1), encoded by G_QPR98038__46__1.
- L-Serine + CDP-1,2-ditetradec-7-enoylglycerol => H+ + CMP + Phosphatidylserine (ditetradec-7-enoyl, n-C14:1) in the cytoplasm. Phosphatidylserine syntase (n-C14:1), encoded by G_QPR94829__46__1.
- H+ + Phosphatidylserine (ditetradec-7-enoyl, n-C14:1) => Phosphatidylethanolamine (ditetradec-7-enoyl, n-C14:1) + CO2 in the cytoplasm. Phosphatidylserine decarboxylase (n-C14:1), encoded by G_QPR93456__46__1.
- Glycerol 3-phosphate + Cis-octadec-11-enoyl-[acyl-carrier protein] (n-C18:1) => 1-octadec-11-enoyl-sn-glycerol 3-phosphate + Acyl carrier protein in the cytoplasm. Glycerol-3-phosphate acyltransferase (C18:1) (EC 2.3.1.15), encoded by G_QPR98310__46__1.
- 1-octadec-11-enoyl-sn-glycerol 3-phosphate + Cis-octadec-11-enoyl-[acyl-carrier protein] (n-C18:1) => 1,2-dioctadec-11-enoyl-sn-glycerol 3-phosphate + Acyl carrier protein in the cytoplasm. 1-octadec-7-enoyl-sn-glycerol 3-phosphate O-acyltransferase (n-C18:1) (EC 2.3.1.51), encoded by G_QPR95453__46__1 or G_QPR95204__46__1.
- H+ + 1,2-dioctadec-11-enoyl-sn-glycerol 3-phosphate + CTP => Diphosphate + CDP-1,2-dioctadec-11-enoylglycerol in the cytoplasm. CDP-diacylglycerol synthetase (n-C18:1) (EC 2.7.7.41), encoded by G_QPR93716__46__1.
- Glycerol 3-phosphate + CDP-1,2-dioctadec-11-enoylglycerol => H+ + CMP + Phosphatidylglycerophosphate (dioctadec-11-enoyl, n-C18:1) in the cytoplasm. Phosphatidylglycerol synthase (n-C18:1) (EC 2.7.8.5), encoded by G_QPR97507__46__1.
- H2O + Phosphatidylglycerophosphate (dioctadec-11-enoyl, n-C18:1) => Phosphate + Phosphatidylglycerol (dioctadec-11-enoyl, n-C18:1) in the cytoplasm. Phosphatidylglycerol phosphate phosphatase (n-C18:1) (EC 3.1.3.27), encoded by G_QPR98038__46__1.
- 2 S-Adenosyl-L-methionine + Phosphatidylglycerol (dioctadec-11-enoyl, n-C18:1) => 2 H+ + 2 S-Adenosyl-L-homocysteine + Cyclopropane phosphatidylglycerol (dioctadec-11,12-cyclo-anoyl, n-C18:0 cyclo) in the cytoplasm. Cyclopropane fatty acid synthase (Phosphatidylglycerol, n-C18:0) (EC 2.1.1.79), encoded by G_QPR92660__46__1 or G_QPR97456__46__1.
- L-Serine + CDP-1,2-dioctadec-11-enoylglycerol => H+ + Phosphatidylserine (dioctadec-11-enoyl, n-C18:1) + CMP in the cytoplasm. Phosphatidylserine syntase (n-C18:1) (EC 2.7.8.8), encoded by G_QPR94829__46__1.
- H+ + Phosphatidylserine (dioctadec-11-enoyl, n-C18:1) => Phosphatidylethanolamine (dioctadec-11-enoyl, n-C18:1) + CO2 in the cytoplasm. Phosphatidylserine decarboxylase (n-C18:1) (EC 4.1.1.65), encoded by G_QPR93456__46__1.
- 2 S-Adenosyl-L-methionine + Phosphatidylethanolamine (dioctadec-11-enoyl, n-C18:1) => 2 H+ + 2 S-Adenosyl-L-homocysteine + Cyclopropane phosphatidylethanolamine (dioctadec-11,12-cyclo-anoyl, n-C18:0 cyclo) in the cytoplasm. Cyclopropane fatty acid synthase (Phosphatidylethanolamine, n-C18:0) (EC 2.1.1.79), encoded by G_QPR92660__46__1 or G_QPR97456__46__1.
- Glycerol 3-phosphate + Myristoyl-ACP (n-C14:0ACP) => 1-tetradecanoyl-sn-glycerol 3-phosphate + Acyl carrier protein in the cytoplasm. Glycerol-3-phosphate acyltransferase (C14:0) (EC 2.3.1.15), encoded by G_QPR94671__46__1.
- 1-tetradecanoyl-sn-glycerol 3-phosphate + Myristoyl-ACP (n-C14:0ACP) => 1,2-ditetradecanoyl-sn-glycerol 3-phosphate + Acyl carrier protein in the cytoplasm. 1-tetradecanoyl-sn-glycerol 3-phosphate O-acyltransferase (n-C14:0) (EC 2.3.1.51), encoded by G_QPR95453__46__1 or G_QPR95204__46__1.
- H+ + CTP + 1,2-ditetradecanoyl-sn-glycerol 3-phosphate => CDP-1,2-ditetradecanoylglycerol + Diphosphate in the cytoplasm. CDP-diacylglycerol synthetase (n-C14:0) (EC 2.7.7.41), encoded by G_QPR93716__46__1.
- Glycerol 3-phosphate + CDP-1,2-ditetradecanoylglycerol => H+ + Phosphatidylglycerophosphate (ditetradecanoyl, n-C14:0) + CMP in the cytoplasm. Phosphatidylglycerol synthase (n-C14:0), encoded by G_QPR97507__46__1.
- Phosphatidylglycerophosphate (ditetradecanoyl, n-C14:0) + H2O => Phosphate + Phosphatidylglycerol (ditetradecanoyl, n-C14:0) in the cytoplasm. Phosphatidylglycerol phosphate phosphatase (n-C14:0), encoded by G_QPR98038__46__1.
- Glycerol 3-phosphate + Palmitoyl-ACP (n-C16:0ACP) => 1-hexadecanoyl-sn-glycerol 3-phosphate + Acyl carrier protein in the cytoplasm. Glycerol-3-phosphate acyltransferase (C16:0) (EC 2.3.1.15), encoded by G_QPR98310__46__1.
- 1-hexadecanoyl-sn-glycerol 3-phosphate + Palmitoyl-ACP (n-C16:0ACP) => 1,2-dihexadecanoyl-sn-glycerol 3-phosphate + Acyl carrier protein in the cytoplasm. 1-hexadecanoyl-sn-glycerol 3-phosphate O-acyltransferase (n-C16:0) (EC 2.3.1.51), encoded by G_QPR95453__46__1 or G_QPR95204__46__1.
- 1,2-dihexadecanoyl-sn-glycerol 3-phosphate + H+ + CTP => Diphosphate + CDP-1,2-dihexadecanoylglycerol in the cytoplasm. CDP-diacylglycerol synthetase (n-C16:0) (EC 2.7.7.41), encoded by G_QPR93716__46__1.
- Glycerol 3-phosphate + CDP-1,2-dihexadecanoylglycerol => H+ + Phosphatidylglycerophosphate (dihexadecanoyl, n-C16:0) + CMP in the cytoplasm. Phosphatidylglycerol synthase (n-C16:0) (EC 2.7.8.5), encoded by G_QPR97507__46__1.
- Phosphatidylglycerophosphate (dihexadecanoyl, n-C16:0) + H2O => Phosphate + Phosphatidylglycerol (dihexadecanoyl, n-C16:0) in the cytoplasm. Phosphatidylglycerol phosphate phosphatase (n-C16:0) (EC 3.1.3.27), encoded by G_QPR98038__46__1.
- L-Serine + CDP-1,2-dihexadecanoylglycerol => H+ + Phosphatidylserine (dihexadecanoyl, n-C16:0) + CMP in the cytoplasm. Phosphatidylserine syntase (n-C16:0) (EC 2.7.8.8), encoded by G_QPR94829__46__1.
- H+ + Phosphatidylserine (dihexadecanoyl, n-C16:0) => Phosphatidylethanolamine (dihexadecanoyl, n-C16:0) + CO2 in the cytoplasm. Phosphatidylserine decarboxylase (n-C16:0) (EC 4.1.1.65), encoded by G_QPR93456__46__1.
- Glycerol 3-phosphate + Cis-hexadec-9-enoyl-[acyl-carrier protein] (n-C16:1) => 1-hexadec-9-enoyl-sn-glycerol 3-phosphate + Acyl carrier protein in the cytoplasm. Glycerol-3-phosphate acyltransferase (C16:1) (EC 2.3.1.15), encoded by G_QPR98310__46__1.
- Cis-hexadec-9-enoyl-[acyl-carrier protein] (n-C16:1) + 1-hexadec-9-enoyl-sn-glycerol 3-phosphate => 1,2-dihexadec-9-enoyl-sn-glycerol 3-phosphate + Acyl carrier protein in the cytoplasm. 1-hexadec-7-enoyl-sn-glycerol 3-phosphate O-acyltransferase (n-C16:1) (EC 2.3.1.51), encoded by G_QPR95453__46__1 or G_QPR95204__46__1.
- H+ + CTP + 1,2-dihexadec-9-enoyl-sn-glycerol 3-phosphate => CDP-1,2-dihexadec-9-enoylglycerol + Diphosphate in the cytoplasm. CDP-diacylglycerol synthetase (n-C16:1) (EC 2.7.7.41), encoded by G_QPR93716__46__1.
- CDP-1,2-dihexadec-9-enoylglycerol + L-Serine => H+ + Phosphatidylserine (dihexadec-9-enoyl, n-C16:1) + CMP in the cytoplasm. Phosphatidylserine syntase (n-C16:1) (EC 2.7.8.8), encoded by G_QPR94829__46__1.
- H+ + Phosphatidylserine (dihexadec-9-enoyl, n-C16:1) => Phosphatidylethanolamine (dihexadec-9enoyl, n-C16:1) + CO2 in the cytoplasm. Phosphatidylserine decarboxylase (n-C16:1) (EC 4.1.1.65), encoded by G_QPR93456__46__1.
- 2 S-Adenosyl-L-methionine + Phosphatidylethanolamine (dihexadec-9enoyl, n-C16:1) => 2 H+ + Cyclopropane phosphatidylethanolamine (dihexadec-9,10-cyclo-anoyl, n-C16:0 cyclo) + 2 S-Adenosyl-L-homocysteine in the cytoplasm. Cyclopropane fatty acid synthase (Phosphatidylethanolamine, n-C16:0) (EC 2.1.1.79), encoded by G_QPR92660__46__1 or G_QPR97456__46__1.
- CDP-1,2-dihexadec-9-enoylglycerol + Glycerol 3-phosphate => H+ + Phosphatidylglycerophosphate (dihexadec-9-enoyl, n-C16:1) + CMP in the cytoplasm. Phosphatidylglycerol synthase (n-C16:1) (EC 2.7.8.5), encoded by G_QPR97507__46__1.
- Phosphatidylglycerophosphate (dihexadec-9-enoyl, n-C16:1) + H2O => Phosphatidylglycerol (dihexadec-9-enoyl, n-C16:1) + Phosphate in the cytoplasm. Phosphatidylglycerol phosphate phosphatase (n-C16:1) (EC 3.1.3.27), encoded by G_QPR98038__46__1.
- Phosphatidylglycerol (dihexadec-9-enoyl, n-C16:1) + 2 S-Adenosyl-L-methionine => 2 H+ + 2 S-Adenosyl-L-homocysteine + Cyclopropane phosphatidylglycerol (dihexadec-9,10-cyclo-anoyl, n-C16:0 cyclo) in the cytoplasm. Cyclopropane fatty acid synthase (Phosphatidylglycerol, n-C16:0) (EC 2.1.1.79), encoded by G_QPR92660__46__1 or G_QPR97456__46__1.
- Glycerol 3-phosphate + Dodecanoyl-ACP (n-C12:0ACP) => 1-dodecanoyl-sn-glycerol 3-phosphate + Acyl carrier protein in the cytoplasm. Glycerol-3-phosphate acyltransferase (C12:0) (EC 2.3.1.15), encoded by G_QPR98310__46__1.
- Dodecanoyl-ACP (n-C12:0ACP) + 1-dodecanoyl-sn-glycerol 3-phosphate => 1,2-didodecanoyl-sn-glycerol 3-phosphate + Acyl carrier protein in the cytoplasm. 1-tetradecanoyl-sn-glycerol 3-phosphate O-acyltransferase (n-C12:0) (EC 2.3.1.51), encoded by G_QPR95453__46__1 or G_QPR95204__46__1.
- H+ + CTP + 1,2-didodecanoyl-sn-glycerol 3-phosphate => CDP-1,2-didodecanoylglycerol + Diphosphate in the cytoplasm. CDP-diacylglycerol synthetase (n-C12:0) (EC 2.7.7.41), encoded by G_QPR93716__46__1.
- CDP-1,2-didodecanoylglycerol + Glycerol 3-phosphate => H+ + CMP + Phosphatidylglycerophosphate (didodecanoyl, n-C12:0) in the cytoplasm. Phosphatidylglycerol synthase (n-C12:0) (EC 2.7.8.5), encoded by G_QPR97507__46__1.
- H2O + Phosphatidylglycerophosphate (didodecanoyl, n-C12:0) => Phosphate + Phosphatidylglycerol (didodecanoyl, n-C12:0) in the cytoplasm. Phosphatidylglycerol phosphate phosphatase (n-C14:0) (EC 3.1.3.27), encoded by G_QPR98038__46__1.
- CDP-1,2-didodecanoylglycerol + L-Serine => H+ + Phosphatidylserine (didodecanoyl, n-C12:0) + CMP in the cytoplasm. Phosphatidylserine syntase (n-C12:0) (EC 2.7.8.8), encoded by G_QPR94829__46__1.
- H+ + Phosphatidylserine (didodecanoyl, n-C12:0) => Phosphatidylethanolamine (didodecanoyl, n-C12:0) + CO2 in the cytoplasm. Phosphatidylserine decarboxylase (n-C12:0) (EC 4.1.1.65), encoded by G_QPR93456__46__1.
- Glycerol 3-phosphate + Dodecanoly-phosphate (n-C12:0) => H+ + Phosphate + 1-dodecanoyl-sn-glycerol 3-phosphate in the cytoplasm. Acyl-phosphate:glycerol-3-phosphate acyltransferase (C12:0), encoded by G_QPR93587__46__1.
- Glycerol 3-phosphate + Octadecanoyl-phosphate (n-C18:0) => H+ + Phosphate + 1-octadecanoyl-sn-glycerol 3-phosphate in the cytoplasm. Acyl-phosphate:glycerol-3-phosphate acyltransferase (C18:0), encoded by G_QPR93587__46__1.
- Octadecanoyl-ACP (n-C18:0ACP) + 1-octadecanoyl-sn-glycerol 3-phosphate => 1,2-dioctadecanoyl-sn-glycerol 3-phosphate + Acyl carrier protein in the cytoplasm. 1-octadecanoyl-sn-glycerol 3-phosphate O-acyltransferase (n-C18:0) (EC 2.3.1.51), encoded by G_QPR95453__46__1 or G_QPR95204__46__1.
- H+ + CTP + 1,2-dioctadecanoyl-sn-glycerol 3-phosphate => CDP-1,2-dioctadecanoylglycerol + Diphosphate in the cytoplasm. CDP-diacylglycerol synthetase (n-C18:0) (EC 2.7.7.41), encoded by G_QPR93716__46__1.
- L-Serine + CDP-1,2-dioctadecanoylglycerol => H+ + Phosphatidylserine (dioctadecanoyl, n-C18:0) + CMP in the cytoplasm. Phosphatidylserine syntase (n-C18:0) (EC 2.7.8.8), encoded by G_QPR94829__46__1.
- H+ + Phosphatidylserine (dioctadecanoyl, n-C18:0) => Phosphatidylethanolamine (dioctadecanoyl, n-C18:0) + CO2 in the cytoplasm. Phosphatidylserine decarboxylase (n-C18:0) (EC 4.1.1.65), encoded by G_QPR93456__46__1.
- Glycerol 3-phosphate + Hexadecanoyl-phosphate (n-C16:1) => H+ + Phosphate + 1-hexadec-9-enoyl-sn-glycerol 3-phosphate in the cytoplasm. Acyl-phosphate:glycerol-3-phosphate acyltransferase (C16:1), encoded by G_QPR93587__46__1.
- Glycerol 3-phosphate + Hexadecanoyl-phosphate (n-C16:0) => H+ + 1-hexadecanoyl-sn-glycerol 3-phosphate + Phosphate in the cytoplasm. Acyl-phosphate:glycerol-3-phosphate acyltransferase (C16:0), encoded by G_QPR93587__46__1.
- Glycerol 3-phosphate + Octadecanoyl-phosphate (n-C18:1) => 1-octadec-11-enoyl-sn-glycerol 3-phosphate + H+ + Phosphate in the cytoplasm. Acyl-phosphate:glycerol-3-phosphate acyltransferase (C18:1), encoded by G_QPR93587__46__1.
- Glycerol 3-phosphate + Tetradecanoyl-phosphate (n-C14:1) => H+ + Phosphate + 1-tetradec-7-enoyl-sn-glycerol 3-phosphate in the cytoplasm. Acyl-phosphate:glycerol-3-phosphate acyltransferase (C14:1), encoded by G_QPR93587__46__1.
- Glycerol 3-phosphate + Tetradecanoyl-phosphate (n-C14:0) => H+ + Phosphate + 1-tetradecanoyl-sn-glycerol 3-phosphate in the cytoplasm. Acyl-phosphate:glycerol-3-phosphate acyltransferase (C14:0), encoded by G_QPR93587__46__1.
- Glycerol 3-phosphate + Octadecanoyl-ACP (n-C18:0ACP) => 1-octadecanoyl-sn-glycerol 3-phosphate + Acyl carrier protein in the cytoplasm. Glycerol-3-phosphate acyltransferase (C18:0) (EC 2.3.1.15), encoded by G_QPR93587__46__1.
- H2O + Sn-Glycero-3-phospho-1-inositol => H+ + Glycerol 3-phosphate + Myo-Inositol in the cytoplasm. Glycerophosphodiester phosphodiesterase (Glycerophosphoinositol) (EC 3.1.4.44), encoded by G_QPR93572__46__1.
- H2O + Sn-Glycero-3-phosphocholine => H+ + Choline + Glycerol 3-phosphate in the periplasm. Glycerophosphodiester phosphodiesterase (Glycerophosphocholine) (EC 3.1.4.46, 3.1.4.2), encoded by G_QPR93572__46__1.
- H2O + Glycerophosphoserine => H+ + L-Serine + Glycerol 3-phosphate in the periplasm. Glycerophosphodiester phosphodiesterase (Glycerophosphoserine) (EC 3.1.4.46), encoded by G_QPR93572__46__1.
- Glycerophosphoglycerol + H2O => H+ + Glycerol 3-phosphate + Glycerol in the cytoplasm. Glycerophosphodiester phosphodiesterase (Glycerophosphoglycerol) (EC 3.1.4.46), encoded by G_QPR93572__46__1.
- H2O + 2-Acyl-sn-glycero-3-phosphoethanolamine (n-C18:0) => H+ + Octadecanoate (n-C18:0) + Sn-Glycero-3-phosphoethanolamine in the cytoplasm. Lysophospholipase L2 (2-acylglycerophosphoethanolamine, n-C18:0) (EC 3.1.1.5), encoded by G_QPR95591__46__1.
- Sn-Glycero-3-phosphoethanolamine + H2O => H+ + Glycerol 3-phosphate + Ethanolamine in the cytoplasm. Glycerophosphodiester phosphodiesterase (Glycerophosphoethanolamine) (EC 3.1.4.46, 3.1.4.2), encoded by G_QPR93572__46__1.
- Octadecanoate (n-C18:0) + 2-Acyl-sn-glycero-3-phosphoglycerol (n-C18:0) + ATP => Diphosphate + Phosphatidylglycerol (dioctadecanoyl, n-C18:0) + AMP in the cytoplasm. 2-acyl-glycerophospho-glycerol acyltransferase (n-C18:0), encoded by G_QPR95473__46__1.
- Octadecanoate (n-C18:0) + ATP + 2-Acyl-sn-glycero-3-phosphoethanolamine (n-C18:0) => Diphosphate + Phosphatidylethanolamine (dioctadecanoyl, n-C18:0) + AMP in the cytoplasm. 2-acyl-glycerophospho-ethanolamine acyltransferase (n-C18:0) (EC 2.3.1.40), encoded by G_QPR95253__46__1 or G_QPR97727__46__1 or G_QPR97479__46__1 or G_QPR92974__46__1 or G_QPR97263__46__1 or G_QPR95473__46__1.
- H2O + Phosphatidylglycerophosphate (ditetradecanoyl, n-C14:0) => Phosphatidylglycerol (ditetradecanoyl, n-C14:0) + Phosphate in the periplasm. Phosphatidylglycerol phosphate phosphatase (periplasm, n-C14:0), encoded by G_QPR98038__46__1.
- 2 Phosphatidylglycerol (ditetradecanoyl, n-C14:0) <=> Cardiolipin (tetratetradecanoyl, n-C14:0) + Glycerol in the periplasm. Cardiolipin synthase (periplasmic, n-C14:0), encoded by G_QPR97860__46__1 or G_QPR96167__46__1 or G_QPR97575__46__1.
- 2 Phosphatidylglycerol (dioctadec-11-enoyl, n-C18:1) <=> Glycerol + Cardiolipin (tetraoctadec-11-enoyl, n-C18:1) in the periplasm. Cardiolipin synthase (periplasmic, n-C18:1), encoded by G_QPR97860__46__1 or G_QPR97575__46__1.
- 2 Phosphatidylglycerol (ditetradec-7-enoyl, n-C14:1) <=> Cardiolipin (tetratetradec-7-enoyl, n-C14:1) + Glycerol in the periplasm. Cardiolipin synthase (periplasmic, n-C14:1), encoded by G_QPR97860__46__1 or G_QPR96167__46__1 or G_QPR97575__46__1.
- 2 Phosphatidylglycerol (dihexadec-9-enoyl, n-C16:1) <=> Glycerol + Cardiolipin (tetrahexadec-9-enoyl, n-C16:1) in the periplasm. Cardiolipin synthase (periplasmic, n-C16:1), no gene assigned.
- H2O + Cardiolipin (tetrahexadec-9-enoyl, n-C16:1) => H+ + 1,2-dihexadec-9-enoyl-sn-glycerol 3-phosphate + Phosphatidylglycerol (dihexadec-9-enoyl, n-C16:1) in the periplasm. Cardiolipin hydrolase (periplasm, n-C16:1), no gene assigned.
- 2 Phosphatidylglycerol (dioctadecanoyl, n-C18:0) <=> Glycerol + Cardiolipin (tetraoctadecanoyl, n-C18:0) in the periplasm. Cardiolipin synthase (periplasmic, n-C18:0), encoded by G_QPR97860__46__1.
- 2 Phosphatidylglycerol (didodecanoyl, n-C12:0) <=> Cardiolipin (tetradodecanoyl, n-C12:0) + Glycerol in the periplasm. Cardiolipin synthase (periplasmic, n-C12:0), encoded by G_QPR97860__46__1.
- 2 Phosphatidylglycerol (dihexadecanoyl, n-C16:0) <=> Glycerol + Cardiolipin (tetrahexadecanoyl, n-C16:0) in the periplasm. Cardiolipin synthase (periplasmic, n-C16:0), encoded by G_QPR97860__46__1.
- H2O + Phosphatidylglycerophosphate (ditetradec-7-enoyl, n-C14:1) => Phosphatidylglycerol (ditetradec-7-enoyl, n-C14:1) + Phosphate in the periplasm. Phosphatidylglycerol phosphate phosphatase (periplasm, n-C14:1), encoded by G_QPR98038__46__1.
- H2O + Phosphatidylglycerol (ditetradec-7-enoyl, n-C14:1) => H+ + Tetradecenoate (n-C14:1) + 1-Acyl-sn-glycero-3-phosphoglycerol (n-C14:1) in the periplasm. Phospholipase A2 (phosphatidylglycerol, n-C14:1) (periplasm), encoded by G_QPR97531__46__1.
- H2O + 1-Acyl-sn-glycero-3-phosphoglycerol (n-C14:1) => H+ + Tetradecenoate (n-C14:1) + Glycerophosphoglycerol in the periplasm. Lysophospholipase L1 (2-acylglycerophosphoglycerol, n-C14:1) (periplasm), encoded by G_QPR93569__46__1.
- H2O + Glycerophosphoglycerol => H+ + Glycerol + Glycerol 3-phosphate in the periplasm. Glycerophosphodiester phosphodiesterase (Glycerophosphoglycerol) (EC 3.1.4.46), encoded by G_QPR93572__46__1.